Drug metabolism - cytochrome P450 in Proteus mirabilis HI4320
Subsystem of 529507.6 (emmamglass/ProbioticsAndWomensHealth), a genome-scale metabolic model of Proteus mirabilis HI4320. It holds 4 reactions and 8 genes.
The model file names no subsystems; reactions are grouped by the subsystem or pathway that their identifiers have in BiGG, VMH, KEGG or MetaCyc, so a group may be only a fragment of its pathway.
Identifiers like pmr:PMI0668 are KEGG genes, often of other species, which seem to stand in for this genome's matching genes.

- Aldophosphamide + GSH <-> 4-Glutathionyl cyclophosphamide + H2O in the cytosol. 4-Glutathionyl Cyclophosphamide Hydrolase (EC 2.5.1.18), encoded by pmr:PMI0668 or non:NOS3756_01140 or hoh:Hoch_1299 or thi:THI_2919 or pmr:PMI1384.
- 2-Phenyl-1,3-propanediol monocarbamate + NAD <-> 3-Carbamoyl-2-phenylpropionaldehyde + NADH + H+ in the cytosol. 2-phenyl-1,3-propanediol monocarbamate:NAD+ oxidoreductase (EC 1.1.1.1), encoded by pmr:PMI0450 or bbr:BB0342 or barn:D1092_04915.
- 4-Hydroxy-5-phenyltetrahydro-1,3-oxazin-2-one + NAD -> 5-Phenyl-1,3-oxazinane-2,4-dione + NADH + H+ in the cytosol. 4-hydroxy-5-phenyltetrahydro-1,3-oxazin-2-one:NAD+ oxidoreductase (EC 1.1.1.1), encoded by pmr:PMI0450 or bbr:BB0342 or barn:D1092_04915.
- NADH + H+ + Aldophosphamide <-> Alcophosphamide + NAD in the cytosol. alcophosphamide:NAD+ oxidoreductase (EC 1.1.1.1), encoded by pmr:PMI0450 or bbr:BB0342 or barn:D1092_04915.